Transport of unknown mechanism in an organism or community that the file does not name
Subsystem of 1234 (emmaatlls/git_repository_emma), a genome-scale metabolic model of an organism or community that the file does not name. It holds 3 reactions and 1 gene.
The model file names no subsystems; reactions are grouped by the subsystem or pathway that their identifiers have in BiGG, VMH, KEGG or MetaCyc, so a group may be only a fragment of its pathway.

reaction | equation | compartment | EC | gene rule | PMID
PIt: Inorganic phosphate exchange, diffusion | Phosphate [cytosol] -> Phosphate [extracellular space] | several | - | ECPGAH_02837 | -
Boundary reactions, cytosol, both ways: Biotin.
Boundary reactions, cytosol, leaves the system: Isovalerate.